Lactobacillus plantarum strain WLPL04 (Tjmoutinho/Lactobacillus): Starch and sucrose metabolism
Organism: Lactiplantibacillus plantarum
8 reactions and 13 genes.
The model file names no subsystems; reactions are grouped by the subsystem or pathway that their identifiers have in BiGG, VMH, KEGG or MetaCyc, so a group may be only a fragment of its pathway.

1. ATP:alpha-D-glucose-1-phosphate adenylyltransferase (rxn00695_c), EC 2.7.7.27
   ATP + Glucose-1-phosphate <=> PPi + ADPglucose  (cytosol)
   Genes: 1590_._156_._peg_._267 and 1590_._156_._peg_._268

2. alpha,alpha-Trehalose:orthophosphate beta-D-glucosyltransferase (rxn01966_c), EC 2.4.1.64
   Phosphate + TRHL <=> D-Glucose + beta-D-Glucose 1-phosphate  (cytosol)
   Genes: 1590_._156_._peg_._400 or 1590_._156_._peg_._655

3. Maltose:phosphate 1-beta-D-glucosyltransferase (rxn01132_c), EC 2.4.1.8
   Phosphate + Maltose <=> D-Glucose + beta-D-Glucose 1-phosphate  (cytosol)
   Genes: 1590_._156_._peg_._400 or 1590_._156_._peg_._655

4. alpha,alpha-Trehalose-6-phosphate phosphoglucohydrolase (rxn00606_c), EC 3.2.1.122, 3.2.1.93
   H2O + Trehalose 6-phosphate <=> D-Glucose + D-glucose-6-phosphate  (cytosol)
   Genes: 1590_._156_._peg_._2109 or 1590_._156_._peg_._465

5. Maltodextrin glucosidase (maltotriose) (rxn05746_c), EC 2.4.1.8, 3.2.1.20
   H2O + Amylotriose <=> D-Glucose + Maltose  (cytosol)
   Genes: 1590_._156_._peg_._393 or 1590_._156_._peg_._407 or 1590_._156_._peg_._410

6. maltose glucohydrolase (rxn00022_c), EC 3.2.1.20
   H2O + Maltose => 2 D-Glucose  (cytosol)
   Genes: (1590_._156_._peg_._393 or 1590_._156_._peg_._407 or 1590_._156_._peg_._410) or 1590_._156_._peg_._172

7. beta-D-Glucose 1-phosphate 1,6-phosphomutase (rxn01967_c), EC 5.4.2.6
   beta-D-Glucose 1-phosphate <=> beta-D-Glucose 6-phosphate  (cytosol)
   Genes: (1590_._156_._peg_._274 or 1590_._156_._peg_._301) or (1590_._156_._peg_._274 or 1590_._156_._peg_._301)

8. 3-phospho-D-glyceroyl-phosphate:alpha-D-glucose-1-phosphate 6-phosphotransferase (rxn01215_c), EC 2.7.1.106
   H+ + Glucose-1-phosphate + 1,3-Bisphospho-D-glycerate <=> 3-Phosphoglycerate + alpha-D-glucose-1,6-biphosphate  (cytosol)
   Genes: 1590_._156_._peg_._805

Genes: 1590_._156_._peg_._393, 1590_._156_._peg_._407, 1590_._156_._peg_._410, 1590_._156_._peg_._172, 1590_._156_._peg_._267, 1590_._156_._peg_._268, 1590_._156_._peg_._400, 1590_._156_._peg_._655, 1590_._156_._peg_._805, 1590_._156_._peg_._274, 1590_._156_._peg_._301, 1590_._156_._peg_._2109, 1590_._156_._peg_._465